One subsystem of 1120942.4 (emmamglass/ProbioticsAndWomensHealth), a genome-scale metabolic model of Schaalia georgiae DSM 6843: 4 reactions and 4 genes.
The model file names no subsystems; reactions are grouped by the subsystem or pathway that their identifiers have in BiGG, VMH, KEGG or MetaCyc, so a group may be only a fragment of its pathway.
The model names genes by KEGG entries, such as soo:FBF35_06020. These are probably homologs, not this organism's own genes.

1. 1-Deoxy-D-Xylulose-5-Phosphate Synthase, EC 2.2.1.7
   Pyruvate + H+ + Glyceraldehyde3-phosphate -> CO2 + 1-deoxy-D-xylulose5-phosphate  (cytosol)
   Genes: soo:FBF35_06020

2. Rxnqt-4191.D, EC 3.1.3.-, 3.1.3.100, 3.1.3.2
   Thiamine phosphate + H2O -> Thiamin + Phosphate + H+  (cytosol)
   Genes: psuu:Psuf_007680 or soo:FBF35_03235

3. Thiamin Diphosphate Phosphohydrolase, EC 3.6.1.15
   H2O + TPP <-> Phosphate + H+ + Thiamine phosphate  (cytosol)
   Genes: psuu:Psuf_007680 or soo:FBF35_03235

4. ATP:thiamin-phosphate phosphotransferase, EC 2.7.4.16
   ATP + Thiamine phosphate -> ADP + TPP  (cytosol)
   Genes: soo:FBF35_06440

Genes: psuu:Psuf_007680, soo:FBF35_03235, soo:FBF35_06440, soo:FBF35_06020

Subsystem: Thiamine metabolism